One subsystem of AGORA2 Vibrio mimicus SX 4, a genome-scale metabolic model of Vibrio mimicus SX 4, version 2.01: 192 reactions and 64 genes (part 1 of 2).

1. CDPcholine:1-alkenyl-2-acylglycerol cholinephosphotransferase
   1-Alkenyl-2-acylglycerol + CDPcholine <=> Choline plasmalogen + CMP + proton  (cytosol)
   Genes: WP_000718976.1

2. Acetyl-CoA:1-alkyl-sn-glycero-3-phosphate 2-O-acetyltransferase
   1-alkyl-sn-glycerol 3-phosphate(1-) + Acetyl-CoA + proton <=> 2-Acetyl-1-alkyl-sn-glycero-3-phosphate + Coenzyme A  (cytosol)
   Genes: WP_000962046.1 or SX4_RS07315

3. 14-methyl-hexa-decanoyl-ACP[acyl-carrier-protein] transferase, EC 2.3.1.180
   14-methyl-hexa-decanoyl-ACP + Coenzyme A <=> acyl carrier protein + fa12coa,Anteiso-C17:0 CoA Anteisoheptadecanoyl-CoA  (cytosol)
   Genes: SX4_RS17115 or WP_000032629.1
   MetaNetX MNXR53361

4. 2-methylbutanoyl-CoA[acyl-carrier-protein] transferase, EC 2.3.1.180
   2-methylbutanoyl-CoA(4-) + acyl carrier protein <=> 2-methylbutanoyl-ACP,2-methylbutyryl-ACP + Coenzyme A  (cytosol)
   Genes: WP_000032629.1 or SX4_RS17115
   MetaNetX MNXR53357

5. 12-methyl-tetra-decanoyl-ACP[acyl-carrier-protein] transferase, EC 2.3.1.180
   12-methyl-tetra-decanoyl-ACP + Coenzyme A <=> acyl carrier protein + fa4coa,Anteiso-C15:0 CoA Anteisopentadecanoyl-CoA  (cytosol)
   Genes: SX4_RS17115 or WP_000032629.1
   MetaNetX MNXR53360

6. 2-methylpropionyl-CoA[acyl-carrier-protein] transferase, EC 2.3.1.180
   acyl carrier protein + isobutyryl-CoA(4-) <=> 2-methylpropionyl-ACP,isobutyryl-ACP + Coenzyme A  (cytosol)
   Genes: WP_000032629.1 or SX4_RS17115
   MetaNetX MNXR53359

7. 14-methyl-pentadecanoyl-ACP[acyl-carrier-protein] transferase, EC 2.3.1.180
   14-methyl-pentadecanoyl-ACP + Coenzyme A <=> acyl carrier protein + fa6coa,Iso-C16:0 CoA Isohexadecanoyl-CoA  (cytosol)
   Genes: SX4_RS17115 or WP_000032629.1
   MetaNetX MNXR53365

8. 15-methyl-hexa-decanoyl-ACP[acyl-carrier-protein] transferase, EC 2.3.1.180
   15-methyl-hexa-decanoyl-ACP + Coenzyme A <=> acyl carrier protein + fa11coa, Iso-C17:0 CoA Isoheptadecanoyl-CoA  (cytosol)
   Genes: WP_000032629.1 or SX4_RS17115
   MetaNetX MNXR53363

9. 13-methyl-tetra-decanoyl-ACP[acyl-carrier-protein] transferase, EC 2.3.1.180
   13-methyl-tetra-decanoyl-ACP + Coenzyme A <=> acyl carrier protein + fa3coa,Iso-C15:0 CoA Isopentadecanoyl-CoA  (cytosol)
   Genes: WP_000032629.1 or SX4_RS17115
   MetaNetX MNXR53362

10. 12-methyl-tridecanoyl-ACP[acyl-carrier-protein] transferase, EC 2.3.1.180
   12-methyl-tridecanoyl-ACP + Coenzyme A <=> acyl carrier protein + fa1coa,Iso-C14:0 CoA Isotetradecanoyl-CoA  (cytosol)
   Genes: WP_000032629.1 or SX4_RS17115
   MetaNetX MNXR53364

11. 3-methylbutanoyl-CoA[acyl-carrier-protein] transferase, EC 2.3.1.180
   acyl carrier protein + Isovaleryl-CoA <=> 3-methylbutanoyl-ACP,isovaleryl-ACP + Coenzyme A  (cytosol)
   Genes: WP_000032629.1 or SX4_RS17115
   MetaNetX MNXR53358

12. hexadecanoyl-ACP[acyl-carrier-protein] transferase, EC 2.3.1.180
   Coenzyme A + Palmitoyl-ACP (n-C16:0ACP) <=> acyl carrier protein + Palmitoyl-CoA (n-C16:0CoA)  (cytosol)
   Genes: WP_000032629.1 or SX4_RS17115
   MetaNetX MNXR78083

13. stearyl-ACP[acyl-carrier-protein] transferase, EC 2.3.1.180
   Coenzyme A + Octadecanoyl-ACP (n-C18:0ACP) <=> acyl carrier protein + Stearoyl-CoA (n-C18:0CoA)  (cytosol)
   Genes: SX4_RS17115 or WP_000032629.1
   MetaNetX MNXR53368

14. tetradecanoyl-ACP[acyl-carrier-protein] transferase, EC 2.3.1.180
   Coenzyme A + Myristoyl-ACP (n-C14:0ACP) <=> acyl carrier protein + Tetradecanoyl-CoA (n-C14:0CoA)  (cytosol)
   Genes: SX4_RS17115 or WP_000032629.1
   MetaNetX MNXR53366

15. myristoyl-1-acylglycerol-3-phosphate O-acyltransferase, EC 2.3.1.51
   1-tetradecanoyl-sn-glycerol 3-phosphate + Tetradecanoyl-CoA (n-C14:0CoA) => Coenzyme A + 1,2-ditetradecanoyl-sn-glycerol 3-phosphate  (cytosol)
   Genes: SX4_RS17480 or SX4_RS17385 or SX4_RS06840 or DYA86_RS08855 [WP_000561034.1] or WP_001140148.1
   MetaNetX MNXR94333

16. CDP-diacylglycerol synthetase (n-C14:0), EC 2.7.7.41
   CTP + proton + 1,2-ditetradecanoyl-sn-glycerol 3-phosphate => CDP-1,2-ditetradecanoylglycerol + Diphosphate  (cytosol)
   Genes: SX4_RS15940 or DYA86_RS05960 [WP_000932186.1] or SX4_RS17485
   MetaNetX MNXR82152

17. Phosphatidylglycerol synthase (n-C14:0), EC 2.7.8.5
   CDP-1,2-ditetradecanoylglycerol + Glycerol 3-phosphate => CMP + proton + Phosphatidylglycerophosphate (ditetradecanoyl, n-C14:0)  (cytosol)
   Genes: pgsA [WP_001211973.1] or SX4_RS14220 or WP_000426181.1 or SX4_RS17490
   MetaNetX MNXR69693

18. phosphatidylglycerol phosphate phosphatase (n-C14:0), EC 3.1.3.27
   Water + Phosphatidylglycerophosphate (ditetradecanoyl, n-C14:0) => Phosphatidylglycerol (ditetradecanoyl, n-C14:0) + hydrogenphosphate  (cytosol)
   Genes: (SX4_RS15895 or WP_001283257.1) or SX4_RS10285
   MetaNetX MNXR94243

19. myristoyl-cardiolipin synthase, EC 2.7.8.-
   2 Phosphatidylglycerol (ditetradecanoyl, n-C14:0) <=> cardiolipin (tetratetradecanoyl, n-C14:0) + Glycerol  (cytosol)
   Genes: SX4_RS03400
   MetaNetX MNXR94338

20. palmitoyl-cardiolipin synthase, EC 2.7.8.-
   2 Phosphatidylglycerol (dihexadecanoyl, n-C16:0) <=> cardiolipin (tetrahexadecanoyl, n-C16:0) + Glycerol  (cytosol)
   Genes: SX4_RS03400
   MetaNetX MNXR80553

21. stearoyl-cardiolipin synthase, EC 2.7.8.-
   2 Phosphatidylglycerol (dioctadecanoyl, n-C18:0) <=> cardiolipin (tetraoctadecanoyl, n-C18:0) + Glycerol  (cytosol)
   Genes: SX4_RS03400
   MetaNetX MNXR80555

22. anteisopentadecanoyl-cardiolipin synthase, EC 2.7.8.-
   2 Phosphatidylglycerol (12-methyl-tetradecanoyl, anteiso-C15) <=> cardiolipin (12-methyl-tetradecanoyl, anteiso-C15) + Glycerol  (cytosol)
   Genes: SX4_RS03400
   MetaNetX MNXR80560

23. anteisoheptadecanoyl-cardiolipin synthase, EC 2.7.8.-
   2 Phosphatidylglycerol (14-methyl-hexadecanoyl, anteiso-C17) <=> cardiolipin (14-methyl-hexadecanoyl, anteiso-C17) + Glycerol  (cytosol)
   Genes: SX4_RS03400
   MetaNetX MNXR80557

24. isotetradecanoyl-cardiolipin synthase, EC 2.7.8.-
   2 Phosphatidylglycerol (12-methyltridecanoyl, iso-C14) <=> cardiolipin (12-methyl-tridecanoyl, iso-C14) + Glycerol  (cytosol)
   Genes: SX4_RS03400
   MetaNetX MNXR80558

25. isopentadecanoyl-cardiolipin synthase, EC 2.7.8.-
   2 Phosphatidylglycerol (13-methyltetradecanoyl, iso-C15) <=> cardiolipin (13-methyl-tetradecanoyl, iso-C15) + Glycerol  (cytosol)
   Genes: SX4_RS03400
   MetaNetX MNXR80559

26. isohexadecanoyl-cardiolipin synthase, EC 2.7.8.-
   2 Phosphatidylglycerol (14-methylpentadecanoyl, iso-C16) <=> cardiolipin (14-methyl-pentadecanoyl, iso-C16) + Glycerol  (cytosol)
   Genes: SX4_RS03400
   MetaNetX MNXR80561

27. isoheptadecanoyl-cardiolipin synthase, EC 2.7.8.-
   2 Phosphatidylglycerol (15-methyl-hexadecanoyl, iso-C17) <=> cardiolipin (15-methyl-hexadecanoyl, iso-C17) + Glycerol  (cytosol)
   Genes: SX4_RS03400
   MetaNetX MNXR80556

28. Glycerol Kinase, EC 2.7.1.30
   ATP + Glycerol => ADP + Glycerol 3-phosphate + proton  (cytosol)
   Genes: WP_000139390.1 or SX4_RS08415
   Rhea 21647; KEGG R00847; MetaNetX MNXR100348

29. glycerol-3-phosphate acyltransferase (C12:0), EC 2.3.1.15
   Dodecanoyl-ACP (n-C12:0ACP) + Glycerol 3-phosphate => 1-acyl-sn-glycerol 3-phosphate(2-) + acyl carrier protein  (cytosol)
   Genes: (plsY [WP_000188016.1] or SX4_RS01790) or (SX4_RS17105 and SX4_RS06715)
   MetaNetX MNXR55513

30. 1-tetradecanoyl-sn-glycerol 3-phosphate O-acyltransferase (n-C12:0), EC 2.3.1.51
   1-acyl-sn-glycerol 3-phosphate(2-) + Dodecanoyl-ACP (n-C12:0ACP) => acyl carrier protein + 1,2-didodecanoyl-sn-glycerol 3-phosphate  (cytosol)
   Genes: SX4_RS06840 or DYA86_RS08855 [WP_000561034.1] or WP_001140148.1 or SX4_RS17385 or SX4_RS17480
   MetaNetX MNXR68311

31. CDP-diacylglycerol synthetase (n-C12:0), EC 2.7.7.41
   CTP + proton + 1,2-didodecanoyl-sn-glycerol 3-phosphate => CDP-1,2-didodecanoylglycerol + Diphosphate  (cytosol)
   Genes: SX4_RS17485 or DYA86_RS05960 [WP_000932186.1] or SX4_RS15940
   MetaNetX MNXR68647

32. Phosphatidylglycerol synthase (n-C12:0), EC 2.7.8.5
   CDP-1,2-didodecanoylglycerol + Glycerol 3-phosphate => CMP + proton + Phosphatidylglycerophosphate (didodecanoyl, n-C12:0)  (cytosol)
   Genes: SX4_RS17490 or pgsA [WP_001211973.1] or WP_000426181.1 or SX4_RS14220
   MetaNetX MNXR69692

33. phosphatidylglycerol phosphate phosphatase (n-C14:0), EC 3.1.3.27
   Water + Phosphatidylglycerophosphate (didodecanoyl, n-C12:0) => Phosphatidylglycerol (didodecanoyl, n-C12:0) + hydrogenphosphate  (cytosol)
   Genes: (SX4_RS15895 or WP_001283257.1) or SX4_RS10285
   MetaNetX MNXR69680

34. Phosphatidylserine syntase (n-C12:0), EC 2.7.8.8
   CDP-1,2-didodecanoylglycerol + L-serine => CMP + proton + phosphatidylserine (didodecanoyl, n-C12:0)  (cytosol)
   Genes: SX4_RS00110
   MetaNetX MNXR69812

35. Phosphatidylserine decarboxylase (n-C12:0), EC 4.1.1.65
   proton + phosphatidylserine (didodecanoyl, n-C12:0) => Carbon dioxide + phosphatidylethanolamine (didodecanoyl, n-C12:0)  (cytosol)
   Genes: SX4_RS00705 or asd [WP_000357927.1]
   MetaNetX MNXR84034

36. Lysophospholipase L1 (2-acylglycerophosphotidate, n-C12:0), EC 3.1.1.5
   1-acyl-sn-glycerol 3-phosphate(2-) + Water => laurate + Glycerol 3-phosphate + proton  (cytosol)
   Genes: SX4_RS01630 or WP_001067674.1
   MetaNetX MNXR3269

37. glycerol-3-phosphate acyltransferase (C14:0), EC 2.3.1.15
   Glycerol 3-phosphate + Myristoyl-ACP (n-C14:0ACP) => 1-tetradecanoyl-sn-glycerol 3-phosphate + acyl carrier protein  (cytosol)
   Genes: (plsY [WP_000188016.1] or SX4_RS01790) or (SX4_RS06715 and SX4_RS17105)
   MetaNetX MNXR69065

38. 1-tetradecanoyl-sn-glycerol 3-phosphate O-acyltransferase (n-C14:0), EC 2.3.1.51
   1-tetradecanoyl-sn-glycerol 3-phosphate + Myristoyl-ACP (n-C14:0ACP) => acyl carrier protein + 1,2-ditetradecanoyl-sn-glycerol 3-phosphate  (cytosol)
   Genes: WP_001140148.1 or SX4_RS06840 or DYA86_RS08855 [WP_000561034.1] or SX4_RS17385 or SX4_RS17480
   MetaNetX MNXR81582

39. Lysophospholipase L1 (2-acylglycerophosphotidate, n-C14:0), EC 3.1.1.5
   1-tetradecanoyl-sn-glycerol 3-phosphate + Water => Glycerol 3-phosphate + proton + tetradecanoate (n-C14:0)  (cytosol)
   Genes: SX4_RS01630 or WP_001067674.1
   MetaNetX MNXR3270

40. glycerol-3-phosphate acyltransferase (C14:1), EC 2.3.1.15
   Glycerol 3-phosphate + cis-tetradec-7-enoyl-[acyl-carrier protein] (n-C14:1) => 1-tetradec-7-enoyl-sn-glycerol 3-phosphate + acyl carrier protein  (cytosol)
   Genes: (SX4_RS01790 or plsY [WP_000188016.1]) or (SX4_RS17105 and SX4_RS06715)
   MetaNetX MNXR69066

41. 1-tetradec-7-enoyl-sn-glycerol 3-phosphate O-acyltransferase (n-C14:1), EC 2.3.1.51
   1-tetradec-7-enoyl-sn-glycerol 3-phosphate + cis-tetradec-7-enoyl-[acyl-carrier protein] (n-C14:1) => acyl carrier protein + 1,2-ditetradec-7-enoyl-sn-glycerol 3-phosphate  (cytosol)
   Genes: SX4_RS06840 or DYA86_RS08855 [WP_000561034.1] or WP_001140148.1 or SX4_RS17385 or SX4_RS17480
   MetaNetX MNXR68313

42. CDP-diacylglycerol synthetase (n-C14:1), EC 2.7.7.41
   CTP + proton + 1,2-ditetradec-7-enoyl-sn-glycerol 3-phosphate => CDP-1,2-ditetradec-7-enoylglycerol + Diphosphate  (cytosol)
   Genes: SX4_RS17485 or SX4_RS15940 or DYA86_RS05960 [WP_000932186.1]
   MetaNetX MNXR68649

43. Phosphatidylglycerol synthase (n-C14:1), EC 2.7.8.5
   CDP-1,2-ditetradec-7-enoylglycerol + Glycerol 3-phosphate => CMP + proton + Phosphatidylglycerophosphate (ditetradec-7-enoyl, n-C14:1)  (cytosol)
   Genes: SX4_RS17490 or pgsA [WP_001211973.1] or SX4_RS14220 or WP_000426181.1
   MetaNetX MNXR69694

44. phosphatidylglycerol phosphate phosphatase (n-C14:1), EC 3.1.3.27
   Water + Phosphatidylglycerophosphate (ditetradec-7-enoyl, n-C14:1) => Phosphatidylglycerol (ditetradec-7-enoyl, n-C14:1) + hydrogenphosphate  (cytosol)
   Genes: (WP_001283257.1 or SX4_RS15895) or SX4_RS10285
   MetaNetX MNXR94244

45. Phosphatidylserine syntase (n-C14:1), EC 2.7.8.8
   CDP-1,2-ditetradec-7-enoylglycerol + L-serine => CMP + proton + phosphatidylserine (ditetradec-7-enoyl, n-C14:1)  (cytosol)
   Genes: SX4_RS00110
   MetaNetX MNXR69814

46. Phosphatidylserine decarboxylase (n-C14:1), EC 4.1.1.65
   proton + phosphatidylserine (ditetradec-7-enoyl, n-C14:1) => Carbon dioxide + phosphatidylethanolamine (ditetradec-7-enoyl, n-C14:1)  (cytosol)
   Genes: SX4_RS00705 or asd [WP_000357927.1]
   MetaNetX MNXR94266

47. Lysophospholipase L1 (2-acylglycerophosphotidate, n-C14:1), EC 3.1.1.5
   1-tetradec-7-enoyl-sn-glycerol 3-phosphate + Water => Glycerol 3-phosphate + proton + tetradecenoate (n-C14:1)  (cytosol)
   Genes: WP_001067674.1 or SX4_RS01630
   MetaNetX MNXR69333

48. glycerol-3-phosphate acyltransferase (C16:0), EC 2.3.1.15
   Glycerol 3-phosphate + Palmitoyl-ACP (n-C16:0ACP) => 1-hexadecanoyl-sn-glycerol 3-phosphate + acyl carrier protein  (cytosol)
   Genes: (SX4_RS01790 or plsY [WP_000188016.1]) or (SX4_RS06715 and SX4_RS17105)
   MetaNetX MNXR69067

49. palmitoyl-1-acylglycerol-3-phosphate O-acyltransferase, EC 2.3.1.51
   1-hexadecanoyl-sn-glycerol 3-phosphate + Palmitoyl-CoA (n-C16:0CoA) => Coenzyme A + 1,2-dihexadecanoyl-sn-glycerol 3-phosphate  (cytosol)
   Genes: WP_001140148.1 or SX4_RS06840 or DYA86_RS08855 [WP_000561034.1] or SX4_RS17480 or SX4_RS17385
   MetaNetX MNXR94332

50. CDP-diacylglycerol synthetase (n-C16:0), EC 2.7.7.41
   CTP + proton + 1,2-dihexadecanoyl-sn-glycerol 3-phosphate => CDP-1,2-dihexadecanoylglycerol + Diphosphate  (cytosol)
   Genes: SX4_RS15940 or DYA86_RS05960 [WP_000932186.1] or SX4_RS17485
   MetaNetX MNXR82153

51. Phosphatidylglycerol synthase (n-C16:0), EC 2.7.8.5
   CDP-1,2-dihexadecanoylglycerol + Glycerol 3-phosphate => CMP + proton + Phosphatidylglycerophosphate (dihexadecanoyl, n-C16:0)  (cytosol)
   Genes: SX4_RS17490 or WP_000426181.1 or SX4_RS14220 or pgsA [WP_001211973.1]
   MetaNetX MNXR69695

52. phosphatidylglycerol phosphate phosphatase (n-C16:0), EC 3.1.3.27
   Water + Phosphatidylglycerophosphate (dihexadecanoyl, n-C16:0) => Phosphatidylglycerol (dihexadecanoyl, n-C16:0) + hydrogenphosphate  (cytosol)
   Genes: (SX4_RS15895 or WP_001283257.1) or SX4_RS10285
   MetaNetX MNXR69683

53. Phosphatidylserine syntase (n-C16:0), EC 2.7.8.8
   CDP-1,2-dihexadecanoylglycerol + L-serine => CMP + proton + phosphatidylserine (dihexadecanoyl, n-C16:0)  (cytosol)
   Genes: SX4_RS00110
   MetaNetX MNXR69815

54. Phosphatidylserine decarboxylase (n-C16:0), EC 4.1.1.65
   proton + phosphatidylserine (dihexadecanoyl, n-C16:0) => Carbon dioxide + phosphatidylethanolamine (dihexadecanoyl, n-C16:0)  (cytosol)
   Genes: asd [WP_000357927.1] or SX4_RS00705
   MetaNetX MNXR69804

55. 1-hexadecanoyl-sn-glycerol 3-phosphate O-acyltransferase (n-C16:0), EC 2.3.1.51
   1-hexadecanoyl-sn-glycerol 3-phosphate + Palmitoyl-ACP (n-C16:0ACP) => acyl carrier protein + 1,2-dihexadecanoyl-sn-glycerol 3-phosphate  (cytosol)
   Genes: SX4_RS06840 or DYA86_RS08855 [WP_000561034.1] or WP_001140148.1 or SX4_RS17385 or SX4_RS17480
   MetaNetX MNXR81583

56. Lysophospholipase L1 (2-acylglycerophosphotidate, n-C16:0), EC 3.1.1.5
   1-hexadecanoyl-sn-glycerol 3-phosphate + Water => Glycerol 3-phosphate + proton + Hexadecanoate (n-C16:0)  (cytosol)
   Genes: WP_001067674.1 or SX4_RS01630
   MetaNetX MNXR69334

57. glycerol-3-phosphate acyltransferase (C16:1), EC 2.3.1.15
   Glycerol 3-phosphate + cis-hexadec-9-enoyl-[acyl-carrier protein] (n-C16:1) => 1-hexadec-9-enoyl-sn-glycerol 3-phosphate + acyl carrier protein  (cytosol)
   Genes: (SX4_RS01790 or plsY [WP_000188016.1]) or (SX4_RS17105 and SX4_RS06715)
   MetaNetX MNXR82925

58. 1-hexadec-7-enoyl-sn-glycerol 3-phosphate O-acyltransferase (n-C16:1), EC 2.3.1.51
   1-hexadec-9-enoyl-sn-glycerol 3-phosphate + cis-hexadec-9-enoyl-[acyl-carrier protein] (n-C16:1) => acyl carrier protein + 1,2-dihexadec-9-enoyl-sn-glycerol 3-phosphate  (cytosol)
   Genes: SX4_RS17480 or SX4_RS17385 or WP_001140148.1 or DYA86_RS08855 [WP_000561034.1] or SX4_RS06840
   MetaNetX MNXR81585

59. CDP-diacylglycerol synthetase (n-C16:1), EC 2.7.7.41
   CTP + proton + 1,2-dihexadec-9-enoyl-sn-glycerol 3-phosphate => CDP-1,2-dihexadec-9-enoylglycerol + Diphosphate  (cytosol)
   Genes: SX4_RS15940 or DYA86_RS05960 [WP_000932186.1] or SX4_RS17485
   MetaNetX MNXR68652

60. Phosphatidylglycerol synthase (n-C16:1), EC 2.7.8.5
   CDP-1,2-dihexadec-9-enoylglycerol + Glycerol 3-phosphate => CMP + proton + Phosphatidylglycerophosphate (dihexadec-9-enoyl, n-C16:1)  (cytosol)
   Genes: WP_000426181.1 or SX4_RS14220 or pgsA [WP_001211973.1] or SX4_RS17490
   MetaNetX MNXR69697

61. phosphatidylglycerol phosphate phosphatase (n-C16:1), EC 3.1.3.27
   Water + Phosphatidylglycerophosphate (dihexadec-9-enoyl, n-C16:1) => Phosphatidylglycerol (dihexadec-9-enoyl, n-C16:1) + hydrogenphosphate  (cytosol)
   Genes: (WP_001283257.1 or SX4_RS15895) or SX4_RS10285
   MetaNetX MNXR69685

62. Phosphatidylserine syntase (n-C16:1), EC 2.7.8.8
   CDP-1,2-dihexadec-9-enoylglycerol + L-serine => CMP + proton + phosphatidylserine (dihexadec-9-enoyl, n-C16:1)  (cytosol)
   Genes: SX4_RS00110
   MetaNetX MNXR69816

63. Phosphatidylserine decarboxylase (n-C16:1), EC 4.1.1.65
   proton + phosphatidylserine (dihexadec-9-enoyl, n-C16:1) => Carbon dioxide + phosphatidylethanolamine (dihexadec-9enoyl, n-C16:1)  (cytosol)
   Genes: asd [WP_000357927.1] or SX4_RS00705
   MetaNetX MNXR84036

64. Lysophospholipase L1 (2-acylglycerophosphotidate, n-C16:1), EC 3.1.1.5
   1-hexadec-9-enoyl-sn-glycerol 3-phosphate + Water => Glycerol 3-phosphate + proton + Hexadecenoate (n-C16:1)  (cytosol)
   Genes: SX4_RS01630 or WP_001067674.1
   MetaNetX MNXR80380

65. glycerol-3-phosphate acyltransferase (C18:0), EC 2.3.1.15
   Glycerol 3-phosphate + Octadecanoyl-ACP (n-C18:0ACP) => 1-octadecanoyl-sn-glycerol 3-phosphate + acyl carrier protein  (cytosol)
   Genes: (SX4_RS01790 or plsY [WP_000188016.1]) or (SX4_RS06715 and SX4_RS17105)
   MetaNetX MNXR82926

66. stearoyl-1-acylglycerol-3-phosphate O-acyltransferase, EC 2.3.1.51
   1-octadecanoyl-sn-glycerol 3-phosphate + Stearoyl-CoA (n-C18:0CoA) => Coenzyme A + 1,2-dioctadecanoyl-sn-glycerol 3-phosphate  (cytosol)
   Genes: DYA86_RS08855 [WP_000561034.1] or SX4_RS06840 or WP_001140148.1 or SX4_RS17480 or SX4_RS17385
   MetaNetX MNXR94334

67. CDP-diacylglycerol synthetase (n-C18:0), EC 2.7.7.41
   CTP + proton + 1,2-dioctadecanoyl-sn-glycerol 3-phosphate => CDP-1,2-dioctadecanoylglycerol + Diphosphate  (cytosol)
   Genes: SX4_RS17485 or SX4_RS15940 or DYA86_RS05960 [WP_000932186.1]
   MetaNetX MNXR82154

68. Phosphatidylglycerol synthase (n-C18:0), EC 2.7.8.5
   CDP-1,2-dioctadecanoylglycerol + Glycerol 3-phosphate => CMP + proton + Phosphatidylglycerophosphate (dioctadecanoyl, n-C18:0)  (cytosol)
   Genes: SX4_RS17490 or SX4_RS14220 or WP_000426181.1 or pgsA [WP_001211973.1]
   MetaNetX MNXR69698

69. phosphatidylglycerol phosphate phosphatase (n-C18:0), EC 3.1.3.27
   Water + Phosphatidylglycerophosphate (dioctadecanoyl, n-C18:0) => Phosphatidylglycerol (dioctadecanoyl, n-C18:0) + hydrogenphosphate  (cytosol)
   Genes: (WP_001283257.1 or SX4_RS15895) or SX4_RS10285
   MetaNetX MNXR69686

70. Phosphatidylserine syntase (n-C18:0), EC 2.7.8.8
   CDP-1,2-dioctadecanoylglycerol + L-serine => CMP + proton + phosphatidylserine (dioctadecanoyl, n-C18:0)  (cytosol)
   Genes: SX4_RS00110
   MetaNetX MNXR69817

71. Phosphatidylserine decarboxylase (n-C18:0), EC 4.1.1.65
   proton + phosphatidylserine (dioctadecanoyl, n-C18:0) => Carbon dioxide + phosphatidylethanolamine (dioctadecanoyl, n-C18:0)  (cytosol)
   Genes: asd [WP_000357927.1] or SX4_RS00705
   MetaNetX MNXR69806

72. 1-octadecanoyl-sn-glycerol 3-phosphate O-acyltransferase (n-C18:0), EC 2.3.1.51
   1-octadecanoyl-sn-glycerol 3-phosphate + Octadecanoyl-ACP (n-C18:0ACP) => acyl carrier protein + 1,2-dioctadecanoyl-sn-glycerol 3-phosphate  (cytosol)
   Genes: WP_001140148.1 or DYA86_RS08855 [WP_000561034.1] or SX4_RS06840 or SX4_RS17480 or SX4_RS17385
   MetaNetX MNXR81586

73. Lysophospholipase L1 (2-acylglycerophosphotidate, n-C18:0), EC 3.1.1.5
   1-octadecanoyl-sn-glycerol 3-phosphate + Water => Glycerol 3-phosphate + proton + octadecanoate (n-C18:0)  (cytosol)
   Genes: SX4_RS01630 or WP_001067674.1
   MetaNetX MNXR69336

74. glycerol-3-phosphate acyltransferase (C18:1), EC 2.3.1.15
   Glycerol 3-phosphate + cis-octadec-11-enoyl-[acyl-carrier protein] (n-C18:1) => 1-octadec-11-enoyl-sn-glycerol 3-phosphate + acyl carrier protein  (cytosol)
   Genes: (plsY [WP_000188016.1] or SX4_RS01790) or (SX4_RS06715 and SX4_RS17105)
   MetaNetX MNXR82928

75. 1-octadec-7-enoyl-sn-glycerol 3-phosphate O-acyltransferase (n-C18:1), EC 2.3.1.51
   1-octadec-11-enoyl-sn-glycerol 3-phosphate + cis-octadec-11-enoyl-[acyl-carrier protein] (n-C18:1) => acyl carrier protein + 1,2-dioctadec-11-enoyl-sn-glycerol 3-phosphate  (cytosol)
   Genes: SX4_RS17480 or SX4_RS17385 or SX4_RS06840 or DYA86_RS08855 [WP_000561034.1] or WP_001140148.1
   MetaNetX MNXR81588

76. CDP-diacylglycerol synthetase (n-C18:1), EC 2.7.7.41
   CTP + proton + 1,2-dioctadec-11-enoyl-sn-glycerol 3-phosphate => CDP-1,2-dioctadec-11-enoylglycerol + Diphosphate  (cytosol)
   Genes: SX4_RS17485 or SX4_RS15940 or DYA86_RS05960 [WP_000932186.1]
   MetaNetX MNXR68654

77. Phosphatidylglycerol synthase (n-C18:1), EC 2.7.8.5
   CDP-1,2-dioctadec-11-enoylglycerol + Glycerol 3-phosphate => CMP + proton + Phosphatidylglycerophosphate (dioctadec-11-enoyl, n-C18:1)  (cytosol)
   Genes: SX4_RS17490 or pgsA [WP_001211973.1] or SX4_RS14220 or WP_000426181.1
   MetaNetX MNXR69699

78. phosphatidylglycerol phosphate phosphatase (n-C18:1), EC 3.1.3.27
   Water + Phosphatidylglycerophosphate (dioctadec-11-enoyl, n-C18:1) => Phosphatidylglycerol (dioctadec-11-enoyl, n-C18:1) + hydrogenphosphate  (cytosol)
   Genes: (WP_001283257.1 or SX4_RS15895) or SX4_RS10285
   MetaNetX MNXR69687

79. Phosphatidylserine syntase (n-C18:1), EC 2.7.8.8
   CDP-1,2-dioctadec-11-enoylglycerol + L-serine => CMP + proton + phosphatidylserine (dioctadec-11-enoyl, n-C18:1)  (cytosol)
   Genes: SX4_RS00110
   MetaNetX MNXR69818

80. Phosphatidylserine decarboxylase (n-C18:1), EC 4.1.1.65
   proton + phosphatidylserine (dioctadec-11-enoyl, n-C18:1) => Carbon dioxide + phosphatidylethanolamine (dioctadec-11-enoyl, n-C18:1)  (cytosol)
   Genes: SX4_RS00705 or asd [WP_000357927.1]
   MetaNetX MNXR69807

81. Lysophospholipase L1 (2-acylglycerophosphotidate, n-C18:1), EC 3.1.1.5
   1-octadec-11-enoyl-sn-glycerol 3-phosphate + Water => Glycerol 3-phosphate + proton + octadecenoate (n-C18:1)  (cytosol)
   Genes: SX4_RS01630 or WP_001067674.1
   MetaNetX MNXR69337

82. anteisopentadecanoyl-glycerol-3-phosphate O-acyltransferase, EC 2.3.1.15
   fa4coa,Anteiso-C15:0 CoA Anteisopentadecanoyl-CoA + Glycerol 3-phosphate + proton => 1-anteisopentadecanoyl-sn-glycerol 3-phosphate (12-methyl-tetradecanoyl, anteiso-C15) + Coenzyme A  (cytosol)
   Genes: (plsY [WP_000188016.1] or SX4_RS01790) or (SX4_RS06715 and SX4_RS17105)
   MetaNetX MNXR28666

83. anteisopentadecanoyl-1-acylglycerol-3-phosphate O-acyltransferase, EC 2.3.1.51
   1-anteisopentadecanoyl-sn-glycerol 3-phosphate (12-methyl-tetradecanoyl, anteiso-C15) + fa4coa,Anteiso-C15:0 CoA Anteisopentadecanoyl-CoA => Coenzyme A + proton + 1,2-dianteisopentadecanoyl-sn-glycerol 3-phosphate (12-methyl-tetradecanoyl, anteiso-C15)  (cytosol)
   Genes: SX4_RS17480 or SX4_RS17385 or WP_001140148.1 or SX4_RS06840 or DYA86_RS08855 [WP_000561034.1]
   MetaNetX MNXR28675

84. anteisopentadecanoyl-phosphatidate cytidylyltransferase, EC 2.7.7.41
   CTP + proton + 1,2-dianteisopentadecanoyl-sn-glycerol 3-phosphate (12-methyl-tetradecanoyl, anteiso-C15) => CDP-1,2-dianteisopentadecanoylglycerol (12-methyl-tetradecanoyl, anteiso-C15) + Diphosphate  (cytosol)
   Genes: SX4_RS17485 or SX4_RS15940 or DYA86_RS05960 [WP_000932186.1]
   MetaNetX MNXR80505

85. anteisopentadecanoyl-CDPdiacylglycerolsn-glycerol-3-phosphate 3-phosphatidyltransferase, EC 2.7.8.5
   CDP-1,2-dianteisopentadecanoylglycerol (12-methyl-tetradecanoyl, anteiso-C15) + Glycerol 3-phosphate => CMP + proton + Phosphatidylglycerophosphate (12-methyl-tetradecanoyl, anteiso-C15)  (cytosol)
   Genes: pgsA [WP_001211973.1] or WP_000426181.1 or SX4_RS14220 or SX4_RS17490
   MetaNetX MNXR28720

86. anteisopentadecanoyl-Phosphatidylglycerophosphate phosphohydrolase, EC 3.1.3.27
   Water + Phosphatidylglycerophosphate (12-methyl-tetradecanoyl, anteiso-C15) => Phosphatidylglycerol (12-methyl-tetradecanoyl, anteiso-C15) + hydrogenphosphate  (cytosol)
   Genes: (WP_001283257.1 or SX4_RS15895) or SX4_RS10285
   MetaNetX MNXR28726

87. anteisopentadecanoyl-CDPdiacylglycerol-serine O-phosphatidyltransferase, EC 2.7.8.8
   CDP-1,2-dianteisopentadecanoylglycerol (12-methyl-tetradecanoyl, anteiso-C15) + L-serine => CMP + proton + Phosphatidylserine (12-methyl-tetradecanoyl, anteiso-C15)  (cytosol)
   Genes: SX4_RS00110
   MetaNetX MNXR28687

88. anteisopentadecanoyl-phosphatidylserine decarboxylase, EC 4.1.1.65
   proton + Phosphatidylserine (12-methyl-tetradecanoyl, anteiso-C15) => Carbon dioxide + Phosphatidylethanolamine (12-methyl-tetradecanoyl, anteiso-C15)  (cytosol)
   Genes: asd [WP_000357927.1] or SX4_RS00705
   MetaNetX MNXR28693

89. anteisoheptadecanoyl-glycerol-3-phosphate O-acyltransferase, EC 2.3.1.15
   fa12coa,Anteiso-C17:0 CoA Anteisoheptadecanoyl-CoA + Glycerol 3-phosphate => 1-anteisoheptadecanoyl-sn-glycerol 3-phosphate (14-methyl-hexadecanoyl, anteiso-C17) + Coenzyme A  (cytosol)
   Genes: (SX4_RS01790 or plsY [WP_000188016.1]) or (SX4_RS06715 and SX4_RS17105)
   MetaNetX MNXR28663

90. anteisoheptadecanoyl-1-acylglycerol-3-phosphate O-acyltransferase, EC 2.3.1.51
   1-anteisoheptadecanoyl-sn-glycerol 3-phosphate (14-methyl-hexadecanoyl, anteiso-C17) + fa12coa,Anteiso-C17:0 CoA Anteisoheptadecanoyl-CoA => Coenzyme A + 1,2-dianteisoheptadecanoyl-sn-glycerol 3-phosphate (14-methyl-hexadecanoyl, anteiso-C17)  (cytosol)
   Genes: SX4_RS06840 or DYA86_RS08855 [WP_000561034.1] or WP_001140148.1 or SX4_RS17385 or SX4_RS17480
   MetaNetX MNXR28671

91. anteisoheptadecanoyl-phosphatidate cytidylyltransferase, EC 2.7.7.41
   CTP + proton + 1,2-dianteisoheptadecanoyl-sn-glycerol 3-phosphate (14-methyl-hexadecanoyl, anteiso-C17) => CDP-1,2-dianteisoheptadecanoylglycerol (14-methyl-hexadecanoyl, anteiso-C17) + Diphosphate  (cytosol)
   Genes: SX4_RS17485 or SX4_RS15940 or DYA86_RS05960 [WP_000932186.1]
   MetaNetX MNXR80502

92. anteisoheptadecanoyl-CDPdiacylglycerolsn-glycerol-3-phosphate 3-phosphatidyltransferase, EC 2.7.8.5
   CDP-1,2-dianteisoheptadecanoylglycerol (14-methyl-hexadecanoyl, anteiso-C17) + Glycerol 3-phosphate => CMP + proton + Phosphatidylglycerophosphate (14-methyl-hexadecanoyl, anteiso-C17)  (cytosol)
   Genes: SX4_RS17490 or WP_000426181.1 or SX4_RS14220 or pgsA [WP_001211973.1]
   MetaNetX MNXR28717

93. anteisoheptadecanoyl-Phosphatidylglycerophosphate phosphohydrolase, EC 3.1.3.27
   Water + Phosphatidylglycerophosphate (14-methyl-hexadecanoyl, anteiso-C17) => Phosphatidylglycerol (14-methyl-hexadecanoyl, anteiso-C17) + hydrogenphosphate  (cytosol)
   Genes: (WP_001283257.1 or SX4_RS15895) or SX4_RS10285
   MetaNetX MNXR28723

94. anteisoheptadecanoyl-CDPdiacylglycerol-serine O-phosphatidyltransferase, EC 2.7.8.8
   CDP-1,2-dianteisoheptadecanoylglycerol (14-methyl-hexadecanoyl, anteiso-C17) + L-serine => CMP + proton + Phosphatidylserine (14-methyl-hexadecanoyl, anteiso-C17)  (cytosol)
   Genes: SX4_RS00110
   MetaNetX MNXR28684

95. anteisoheptadecanoyl-phosphatidylserine decarboxylase, EC 4.1.1.65
   proton + Phosphatidylserine (14-methyl-hexadecanoyl, anteiso-C17) => Carbon dioxide + Phosphatidylethanolamine (14-methyl-hexadecanoyl, anteiso-C17)  (cytosol)
   Genes: asd [WP_000357927.1] or SX4_RS00705
   MetaNetX MNXR28690

96. isotetradecanoyl-glycerol-3-phosphate O-acyltransferase, EC 2.3.1.15
   Glycerol 3-phosphate + proton + fa1coa,Iso-C14:0 CoA Isotetradecanoyl-CoA => 1-isotetradecanoyl-sn-glycerol 3-phosphate (12-methyl-tridecanoyl, iso-C14) + Coenzyme A  (cytosol)
   Genes: (plsY [WP_000188016.1] or SX4_RS01790) or (SX4_RS06715 and SX4_RS17105)
   MetaNetX MNXR28664

97. isotetradecanoyl-1-acylglycerol-3-phosphate O-acyltransferase, EC 2.3.1.51
   1-isotetradecanoyl-sn-glycerol 3-phosphate (12-methyl-tridecanoyl, iso-C14) + fa1coa,Iso-C14:0 CoA Isotetradecanoyl-CoA => Coenzyme A + proton + 1,2-diisotetradecanoyl-sn-glycerol 3-phosphate (12-methyl-tridecanoyl, iso-C14)  (cytosol)
   Genes: SX4_RS06840 or DYA86_RS08855 [WP_000561034.1] or WP_001140148.1 or SX4_RS17385 or SX4_RS17480
   MetaNetX MNXR28673

Subsystem: Glycerophospholipid metabolism